Microbial metabolism in diverse environments - Acinetobacter oleivorans (part 2 of 2)
KEGG pathway acd01120
Organism: Acinetobacter oleivorans (Prokaryotes > Bacteria > other Gammaproteobacteria > Acinetobacter)
Genes are placed on KEGG's reference pathway by orthology. The organism may not use every step.

Further reactions
3-Phospho-D-glycerate <=> 3-Phosphonooxypyruvate. 3-Phospho-D-glycerate + NAD+ <=> 3-Phosphonooxypyruvate + NADH + H+ (R01513, EC 1.1.1.95). Catalysed by D-3-phosphoglycerate dehydrogenase / 2-oxoglutarate reductase: AOLE_01695, AOLE_09035.
D-Ribose 5-phosphate <=> 5-Phospho-alpha-D-ribose 1-diphosphate. ATP + D-Ribose 5-phosphate <=> AMP + 5-Phospho-alpha-D-ribose 1-diphosphate (R01049, EC 2.7.6.1). Catalysed by ribose-phosphate pyrophosphokinase: AOLE_09235, AOLE_15520.
L-Serine <=> O-Acetyl-L-serine. L-Serine + Acetyl-CoA <=> O-Acetyl-L-serine + CoA (R00586, EC 2.3.1.30). Catalysed by serine O-acetyltransferase: AOLE_11370, AOLE_11645.
Hydrogen sulfide + O-Acetyl-L-serine <=> Acetate + L-Cysteine. O-Acetyl-L-serine + Hydrogen sulfide <=> L-Cysteine + Acetate (R00897, EC 2.5.1.47). Catalysed by cysteine synthase: AOLE_18470.
L-Serine <=> 5,10-Methylenetetrahydromethanopterin. L-Serine + 5,6,7,8-Tetrahydromethanopterin <=> 5,10-Methylenetetrahydromethanopterin + Glycine + H2O (R09099, EC 2.1.2.1). Catalysed by glycine hydroxymethyltransferase: glyA.
2-Phospho-D-glycerate <=> 3-Phospho-D-glycerate (R01518, EC 5.4.2.12). Catalysed by 2,3-bisphosphoglycerate-independent phosphoglycerate mutase: AOLE_18245.
alpha-D-Glucose 6-phosphate <=> beta-D-Fructose 6-phosphate (R02740, EC 5.3.1.9). Catalysed by glucose-6-phosphate isomerase: pgi.
Toluate <=> cis-1,2-Dihydroxy-4-methylcyclohexa-3,5-diene-1-carboxylate. Toluate + Oxygen + NADPH + H+ <=> cis-1,2-Dihydroxy-4-methylcyclohexa-3,5-diene-1-carboxylate + NADP+ (R05291, EC 1.14.12.-). Catalysed by benzoate/toluate 1,2-dioxygenase subunit alpha: AOLE_13335; benzoate/toluate 1,2-dioxygenase subunit beta: AOLE_13340; benzoate/toluate 1,2-dioxygenase reductase component: AOLE_13345.
cis-1,2-Dihydroxy-4-methylcyclohexa-3,5-diene-1-carboxylate <=> 4-Methylcatechol. cis-1,2-Dihydroxy-4-methylcyclohexa-3,5-diene-1-carboxylate + NADP+ <=> 4-Methylcatechol + CO2 + NADPH + H+ (R05293, EC 1.3.1.67). Catalysed by dihydroxycyclohexadiene carboxylate dehydrogenase: benD.
4-Maleylacetoacetate <=> 4-Fumarylacetoacetate (R03181, EC 5.2.1.2). Catalysed by maleylacetoacetate isomerase: AOLE_00315.
2,5-Dihydroxybenzoate <=> Maleylpyruvate. 2,5-Dihydroxybenzoate + Oxygen <=> Maleylpyruvate (R02656, EC 1.13.11.4). Catalysed by gentisate 1,2-dioxygenase: AOLE_09100.
Maleylpyruvate <=> 3-Fumarylpyruvate (R03868, EC 5.2.1.4). Catalysed by maleylpyruvate isomerase: AOLE_09110.
3-Fumarylpyruvate <=> Fumarate + Pyruvate. 3-Fumarylpyruvate + H2O <=> Fumarate + Pyruvate (R01085, EC 3.7.1.20). Catalysed by fumarylpyruvate hydrolase: AOLE_09115.
3,4-Dihydroxybenzoate <=> 3-Carboxy-cis,cis-muconate. 3,4-Dihydroxybenzoate + Oxygen <=> 3-Carboxy-cis,cis-muconate (R01631, EC 1.13.11.3). Catalysed by protocatechuate 3,4-dioxygenase, alpha subunit: AOLE_08430; protocatechuate 3,4-dioxygenase, beta subunit: AOLE_08425.
4-Hydroxybenzoate <=> 3,4-Dihydroxybenzoate. 4-Hydroxybenzoate + Oxygen + NADPH + H+ <=> 3,4-Dihydroxybenzoate + NADP+ + H2O (R01298, EC 1.14.13.2). Catalysed by p-hydroxybenzoate 3-monooxygenase: AOLE_12025.
3-Hydroxybenzoate <=> 2,5-Dihydroxybenzoate. 3-Hydroxybenzoate + Oxygen + NADH + H+ <=> 2,5-Dihydroxybenzoate + NAD+ + H2O (R02589, EC 1.14.13.24). Catalysed by 3-hydroxybenzoate 6-monooxygenase: AOLE_09105.
Benzoate <=> (1R,6S)-1,6-Dihydroxycyclohexa-2,4-diene-1-carboxylate. Benzoate + NADPH + H+ + Oxygen <=> (1R,6S)-1,6-Dihydroxycyclohexa-2,4-diene-1-carboxylate + NADP+ (R05622, EC 1.14.12.10). Catalysed by benzoate/toluate 1,2-dioxygenase subunit alpha: AOLE_13335; benzoate/toluate 1,2-dioxygenase subunit beta: AOLE_13340; benzoate/toluate 1,2-dioxygenase reductase component: AOLE_13345.
S-(Hydroxymethyl)glutathione <=> S-Formylglutathione. S-(Hydroxymethyl)glutathione + NAD+ <=> S-Formylglutathione + NADH + H+ (R06983, EC 1.1.1.284). Catalysed by S-(hydroxymethyl)glutathione dehydrogenase / alcohol dehydrogenase: AOLE_09790.
S-Formylglutathione <=> Formate. S-Formylglutathione + H2O <=> Formate + Glutathione (R00527, EC 3.1.2.12). Catalysed by S-formylglutathione hydrolase: AOLE_16240.
Toluene <=> o-Cresol. Toluene + Oxygen + NADH + H+ <=> o-Cresol + NAD+ + H2O (R03560, EC 1.14.13.243). Catalysed by phenol/toluene 2-monooxygenase (NADH) P3/A3: AOLE_13310; phenol/toluene 2-monooxygenase (NADH) P1/A1: AOLE_13300; phenol/toluene 2-monooxygenase (NADH) P2/A2: AOLE_13305; phenol/toluene 2-monooxygenase (NADH) P4/A4: AOLE_13315; phenol/toluene 2-monooxygenase (NADH) P5/A5: AOLE_13320; phenol/toluene 2-monooxygenase (NADH) P0/A0: AOLE_13295.
o-Cresol <=> 2,3-Dihydroxytoluene. o-Cresol + Oxygen + NADH + H+ <=> 2,3-Dihydroxytoluene + NAD+ + H2O (R03608, EC 1.14.13.243). Catalysed by phenol/toluene 2-monooxygenase (NADH) P3/A3: AOLE_13310; phenol/toluene 2-monooxygenase (NADH) P1/A1: AOLE_13300; phenol/toluene 2-monooxygenase (NADH) P2/A2: AOLE_13305; phenol/toluene 2-monooxygenase (NADH) P4/A4: AOLE_13315; phenol/toluene 2-monooxygenase (NADH) P5/A5: AOLE_13320; phenol/toluene 2-monooxygenase (NADH) P0/A0: AOLE_13295.
Salicylate <=> Catechol. Salicylate + Oxygen + NADH + H+ <=> Catechol + CO2 + NAD+ + H2O (R00818, EC 1.14.13.1). Catalysed by salicylate hydroxylase: AOLE_06150.
D-Gluconic acid <=> 6-Phospho-D-gluconate. ATP + D-Gluconic acid <=> ADP + 6-Phospho-D-gluconate (R01737, EC 2.7.1.12). Catalysed by gluconokinase: AOLE_16980.
D-Gluconic acid <=> 2-Keto-D-gluconic acid. D-Gluconic acid + NADP+ <=> 2-Keto-D-gluconic acid + NADPH + H+ (R01739, EC 1.1.1.215). Catalysed by glyoxylate/hydroxypyruvate/2-ketogluconate reductase: AOLE_05810.
L-Aspartate 4-semialdehyde <=> (2S,4S)-4-Hydroxy-2,3,4,5-tetrahydrodipicolinate. L-Aspartate 4-semialdehyde + Pyruvate <=> (2S,4S)-4-Hydroxy-2,3,4,5-tetrahydrodipicolinate + H2O (R10147, EC 4.3.3.7). Catalysed by 4-hydroxy-tetrahydrodipicolinate synthase: AOLE_00275, AOLE_14810, AOLE_18340.
L-2,4-Diaminobutanoate <=> 1,3-Diaminopropane. L-2,4-Diaminobutanoate <=> 1,3-Diaminopropane + CO2 (R07650, EC 4.1.1.86). Catalysed by L-2,4-diaminobutyrate decarboxylase: AOLE_04885.
3-Hydroxypimeloyl-CoA <=> 3-Oxopimeloyl-CoA. 3-Hydroxypimeloyl-CoA + NAD+ <=> 3-Oxopimeloyl-CoA + NADH + H+ (R05305, EC 1.1.1.35). Catalysed by 3-hydroxyacyl-CoA dehydrogenase / enoyl-CoA hydratase / 3-hydroxybutyryl-CoA epimerase: AOLE_02960; 3-hydroxyacyl-CoA dehydrogenase / enoyl-CoA hydratase / 3-hydroxybutyryl-CoA epimerase / enoyl-CoA isomerase: fadB.
3-Oxopimeloyl-CoA <=> Glutaryl-CoA. 3-Oxopimeloyl-CoA + CoA <=> Glutaryl-CoA + Acetyl-CoA (R05586, EC 2.3.1.16). Catalysed by acetyl-CoA acyltransferase: fadA.
Xanthine <=> Urate. Xanthine + NAD+ + H2O <=> Urate + NADH + H+ (R02103, EC 1.17.1.4). Catalysed by xanthine dehydrogenase small subunit: AOLE_05230; xanthine dehydrogenase large subunit: AOLE_05235.
5-Hydroxyisourate <=> 5-Hydroxy-2-oxo-4-ureido-2,5-dihydro-1H-imidazole-5-carboxylate. 5-Hydroxyisourate + H2O <=> 5-Hydroxy-2-oxo-4-ureido-2,5-dihydro-1H-imidazole-5-carboxylate (R06601, EC 3.5.2.17). Catalysed by 5-hydroxyisourate hydrolase: AOLE_00625, AOLE_06010.
5-Hydroxy-2-oxo-4-ureido-2,5-dihydro-1H-imidazole-5-carboxylate <=> (S)-Allantoin. 5-Hydroxy-2-oxo-4-ureido-2,5-dihydro-1H-imidazole-5-carboxylate <=> (S)-Allantoin + CO2 (R06604, EC 4.1.1.97). Catalysed by 2-oxo-4-hydroxy-4-carboxy-5-ureidoimidazoline decarboxylase: AOLE_00630.
(S)-Allantoin <=> Allantoate. (S)-Allantoin + H2O <=> Allantoate (R02425, EC 3.5.2.5). Catalysed by allantoinase: AOLE_00635.
Allantoate <=> (S)-Ureidoglycolate + Urea. Allantoate + H2O <=> (S)-Ureidoglycolate + Urea (R02422, EC 3.5.3.4). Catalysed by allantoicase: AOLE_00605.
Urea <=> HCO3- + Ammonia. Urea + 2 H2O <=> HCO3- + 2 Ammonia (R13420, EC 3.5.1.5). Catalysed by urease subunit alpha: ureC (AOLE_14270); urease subunit beta: AOLE_14275; urease subunit gamma: ureA (AOLE_14280).
Ammonia <=> L-Glutamine. ATP + L-Glutamate + Ammonia <=> ADP + Orthophosphate + L-Glutamine (R00253, EC 6.3.1.2). Catalysed by glutamine synthetase: AOLE_05275.
(S)-Allantoin <=> (R)(-)-Allantoin (R03925, EC 5.1.99.3). Catalysed by allantoin racemase: AOLE_11450.
Urate <=> 5-Hydroxyisourate. Urate + NADH + H+ + Oxygen <=> 5-Hydroxyisourate + NAD+ + H2O (R09514, EC 1.14.13.113). Catalysed by FAD-dependent urate hydroxylase: AOLE_00610.
Acrylic acid <=> Acrylamide. Acrylic acid + Ammonia <=> Acrylamide + H2O (R05551, EC 3.5.1.4). Catalysed by amidase: AOLE_08520.
3'-Phosphoadenylyl sulfate <=> Adenylyl sulfate. 3'-Phosphoadenylyl sulfate + H2O <=> Adenylyl sulfate + Orthophosphate (R00508, EC 3.1.3.7). Catalysed by 3'(2'), 5'-bisphosphate nucleotidase: AOLE_10665.
O-Succinyl-L-homoserine + Hydrogen sulfide <=> L-Homocysteine + Succinate (R01288, EC 2.5.1.-). Catalysed by O-succinylhomoserine sulfhydrylase: AOLE_10375.
Hydrogen sulfide <=> Polysulfide. n Hydrogen sulfide + n Quinone <=> Polysulfide + n Hydroquinone (R10152, EC 1.8.5.4). Catalysed by sulfide:quinone oxidoreductase: AOLE_10215.
3-Oxoadipate <=> 3-Oxoadipyl-CoA. Succinyl-CoA + 3-Oxoadipate <=> Succinate + 3-Oxoadipyl-CoA (R02990, EC 2.8.3.6). Catalysed by 3-oxoadipate CoA-transferase, alpha subunit: AOLE_08390, AOLE_08610, AOLE_11910; 3-oxoadipate CoA-transferase, beta subunit: AOLE_08395, AOLE_08605, AOLE_11905.
Thiosulfate <=> Sulfite. Thiosulfate + Cyanide ion <=> Sulfite + Thiocyanate (R01931, EC 2.8.1.1). Catalysed by thiosulfate/3-mercaptopyruvate sulfurtransferase: AOLE_00480.
D-Glucose 1-phosphate <=> UDP-glucose. UTP + D-Glucose 1-phosphate <=> Diphosphate + UDP-glucose (R00289, EC 2.7.7.9). Catalysed by UTP--glucose-1-phosphate uridylyltransferase: AOLE_19070.
UDP-glucose <=> UDP-glucuronate. UDP-glucose + H2O + 2 NAD+ <=> UDP-glucuronate + 2 NADH + 2 H+ (R00286, EC 1.1.1.22). Catalysed by UDPglucose 6-dehydrogenase: AOLE_19065.
O-Phospho-L-serine <=> L-Serine. O-Phospho-L-serine + H2O <=> L-Serine + Orthophosphate (R00582, EC 3.1.3.3). Catalysed by phosphoserine phosphatase: AOLE_00450; phosphoserine / homoserine phosphotransferase: thrH (AOLE_03335).
(R)-Lactate <=> Pyruvate. (R)-Lactate + NAD+ <=> Pyruvate + NADH + H+ (R00704, EC 1.1.1.28). Catalysed by D-lactate dehydrogenase (quinone): AOLE_19020.
Ethanol <=> Acetaldehyde. Ethanol + NADP+ <=> Acetaldehyde + NADPH + H+ (R00746, EC 1.1.1.2). Catalysed by alcohol/geraniol dehydrogenase (NADP+): AOLE_00200; alcohol dehydrogenase (NADP+): AOLE_09185.
Ethanol <=> Acetaldehyde. Ethanol + NAD+ <=> Acetaldehyde + NADH + H+ (R00754, EC 1.1.1.1). Catalysed by alcohol dehydrogenase: AOLE_03630, AOLE_06970; S-(hydroxymethyl)glutathione dehydrogenase / alcohol dehydrogenase: AOLE_09790; alcohol dehydrogenase: AOLE_06670.
D-Fructose 1-phosphate <=> Glycerone phosphate. D-Fructose 1-phosphate <=> Glycerone phosphate + D-Glyceraldehyde (R02568, EC 4.1.2.13). Catalysed by fructose-bisphosphate aldolase, class II: AOLE_10915.
alpha-D-Glucose <=> beta-D-Glucose (R01602, EC 5.1.3.3). Catalysed by aldose 1-epimerase: AOLE_14520.
D-Glucose 1-phosphate <=> alpha-D-Glucose 6-phosphate (R00959, EC 5.4.2.2). Catalysed by phosphomannomutase / phosphoglucomutase: AOLE_15275.
Butanoyl-CoA <=> Crotonoyl-CoA. Butanoyl-CoA + FAD <=> FADH2 + Crotonoyl-CoA (R01175, EC 1.3.8.1). Catalysed by butyryl-CoA dehydrogenase: AOLE_18805.
Cholesterol <=> Cholest-4-en-3-one. Cholesterol + Oxygen <=> Cholest-4-en-3-one + Hydrogen peroxide (R01459, EC 1.1.3.6). Catalysed by cholesterol oxidase: AOLE_08915, AOLE_13685.
Pyridoxamine <=> Pyridoxal. Pyridoxamine + H2O + Oxygen <=> Pyridoxal + Ammonia + Hydrogen peroxide (R01710, EC 1.4.3.5). Catalysed by pyridoxamine 5'-phosphate oxidase: AOLE_00790.
Pyridoxine <=> Pyridoxal. Pyridoxine + Oxygen <=> Pyridoxal + Hydrogen peroxide (R01711, EC 1.4.3.5). Catalysed by pyridoxamine 5'-phosphate oxidase: AOLE_00790.
L-Homoserine <=> O-Phospho-L-homoserine. ATP + L-Homoserine <=> ADP + O-Phospho-L-homoserine (R01771, EC 2.7.1.39). Catalysed by phosphoserine / homoserine phosphotransferase: thrH; homoserine kinase type II: AOLE_01220.
O-Phospho-L-homoserine <=> L-Threonine. O-Phospho-L-homoserine + H2O <=> L-Threonine + Orthophosphate (R01466, EC 4.2.3.1). Catalysed by threonine synthase: AOLE_18215.
L-Homoserine <=> L-Aspartate 4-semialdehyde. L-Homoserine + NAD+ <=> L-Aspartate 4-semialdehyde + NADH + H+ (R01773, EC 1.1.1.3). Catalysed by homoserine dehydrogenase: AOLE_10205, AOLE_18210.
L-Homoserine <=> L-Aspartate 4-semialdehyde. L-Homoserine + NADP+ <=> L-Aspartate 4-semialdehyde + NADPH + H+ (R01775, EC 1.1.1.3). Catalysed by homoserine dehydrogenase: AOLE_10205, AOLE_18210.
L-Homoserine <=> O-Succinyl-L-homoserine. Succinyl-CoA + L-Homoserine <=> CoA + O-Succinyl-L-homoserine (R01777, EC 2.3.1.46). Catalysed by homoserine O-acetyltransferase/O-succinyltransferase: metX (AOLE_17055).
N-Succinyl-LL-2,6-diaminoheptanedioate <=> LL-2,6-Diaminoheptanedioate. N-Succinyl-LL-2,6-diaminoheptanedioate + H2O <=> Succinate + LL-2,6-Diaminoheptanedioate (R02734, EC 3.5.1.18). Catalysed by succinyl-diaminopimelate desuccinylase: AOLE_03175.
LL-2,6-Diaminoheptanedioate <=> meso-2,6-Diaminoheptanedioate (R02735, EC 5.1.1.7). Catalysed by diaminopimelate epimerase: dapF (AOLE_04150).
meso-2,6-Diaminoheptanedioate <=> L-Lysine. meso-2,6-Diaminoheptanedioate <=> L-Lysine + CO2 (R00451, EC 4.1.1.20). Catalysed by diaminopimelate decarboxylase: AOLE_04145.
4-Hydroxy-3-methoxy-benzaldehyde <=> Vanillate. 4-Hydroxy-3-methoxy-benzaldehyde + NAD+ + H2O <=> Vanillate + NADH + H+ (R05699, EC 1.2.1.67). Catalysed by vanillin dehydrogenase: AOLE_13750.
Vanillate <=> 3,4-Dihydroxybenzoate. Vanillate + Oxygen + NADH + H+ <=> 3,4-Dihydroxybenzoate + NAD+ + H2O + Formaldehyde (R05274, EC 1.14.13.82). Catalysed by vanillate monooxygenase: AOLE_13720; vanillate monooxygenase ferredoxin subunit: AOLE_13725.
L-Fuculose 1-phosphate <=> (S)-Lactaldehyde + Glycerone phosphate. L-Fuculose 1-phosphate <=> Glycerone phosphate + (S)-Lactaldehyde (R02262, EC 4.1.2.17). Catalysed by L-fuculose-phosphate aldolase: AOLE_18335.
D-Fructose <=> D-Fructose 1-phosphate. Protein N(pi)-phospho-L-histidine + D-Fructose <=> Protein histidine + D-Fructose 1-phosphate (R03232, EC 2.7.1.202). Catalysed by fructose PTS system EIIBC or EIIC component: AOLE_08065.
2-Carboxy-2,5-dihydro-5-oxofuran-2-acetate <=> 3-Carboxy-cis,cis-muconate (R03307, EC 5.5.1.2). Catalysed by 3-carboxy-cis,cis-muconate cycloisomerase: AOLE_08405.
2-Carboxy-2,5-dihydro-5-oxofuran-2-acetate <=> 2-Oxo-2,3-dihydrofuran-5-acetate. 2-Carboxy-2,5-dihydro-5-oxofuran-2-acetate <=> 2-Oxo-2,3-dihydrofuran-5-acetate + CO2 (R03470, EC 4.1.1.44). Catalysed by 4-carboxymuconolactone decarboxylase: AOLE_05360, AOLE_08420.
Geraniol <=> Geranial. Geraniol + NADP+ <=> Geranial + NADPH + H+ (R03581, EC 1.1.1.183). Catalysed by alcohol/geraniol dehydrogenase (NADP+): AOLE_00200.
Geranoyl-CoA <=> 3-(4-Methylpent-3-en-1-yl)pent-2-enedioyl-CoA. ATP + Geranoyl-CoA + HCO3- <=> ADP + Orthophosphate + 3-(4-Methylpent-3-en-1-yl)pent-2-enedioyl-CoA (R03494, EC 6.4.1.5). Catalysed by geranyl-CoA carboxylase alpha subunit: AOLE_02450; geranyl-CoA carboxylase beta subunit: AOLE_02435.
3-(4-Methylpent-3-en-1-yl)pent-2-enedioyl-CoA <=> 3-Hydroxy-3-(4-methylpent-3-en-1-yl)glutaryl-CoA. 3-Hydroxy-3-(4-methylpent-3-en-1-yl)glutaryl-CoA <=> 3-(4-Methylpent-3-en-1-yl)pent-2-enedioyl-CoA + H2O (R03493, EC 4.2.1.57). Catalysed by isohexenylglutaconyl-CoA hydratase: AOLE_02445.
3-Hydroxy-3-(4-methylpent-3-en-1-yl)glutaryl-CoA <=> 7-Methyl-3-oxo-6-octenoyl-CoA. 3-Hydroxy-3-(4-methylpent-3-en-1-yl)glutaryl-CoA <=> 7-Methyl-3-oxo-6-octenoyl-CoA + Acetate (R08090, EC 4.1.3.4). Catalysed by hydroxymethylglutaryl-CoA lyase: AOLE_09400, AOLE_11865, AOLE_12735.
7-Methyl-3-oxo-6-octenoyl-CoA <=> 5-Methylhex-4-enoyl-CoA + Acetyl-CoA. 7-Methyl-3-oxo-6-octenoyl-CoA + CoA <=> 5-Methylhex-4-enoyl-CoA + Acetyl-CoA (R08091, EC 2.3.1.16). Catalysed by acetyl-CoA acyltransferase: fadA.
(2E)-5-Methylhexa-2,4-dienoyl-CoA <=> 3-Hydroxy-5-methylhex-4-enoyl-CoA. (2E)-5-Methylhexa-2,4-dienoyl-CoA + H2O <=> 3-Hydroxy-5-methylhex-4-enoyl-CoA (R08093, EC 4.2.1.17). Catalysed by enoyl-CoA hydratase: AOLE_11925, AOLE_12910, AOLE_18800; 3-hydroxyacyl-CoA dehydrogenase / enoyl-CoA hydratase / 3-hydroxybutyryl-CoA epimerase: AOLE_02960; 3-hydroxyacyl-CoA dehydrogenase / enoyl-CoA hydratase / 3-hydroxybutyryl-CoA epimerase / enoyl-CoA isomerase: fadB.
3-Hydroxy-5-methylhex-4-enoyl-CoA <=> 5-Methyl-3-oxo-4-hexenoyl-CoA. 3-Hydroxy-5-methylhex-4-enoyl-CoA + NAD+ <=> 5-Methyl-3-oxo-4-hexenoyl-CoA + NADH + H+ (R08094, EC 1.1.1.35). Catalysed by 3-hydroxyacyl-CoA dehydrogenase / enoyl-CoA hydratase / 3-hydroxybutyryl-CoA epimerase: AOLE_02960; 3-hydroxyacyl-CoA dehydrogenase / enoyl-CoA hydratase / 3-hydroxybutyryl-CoA epimerase / enoyl-CoA isomerase: fadB.
5-Methyl-3-oxo-4-hexenoyl-CoA <=> 3-Methylcrotonyl-CoA. 5-Methyl-3-oxo-4-hexenoyl-CoA + CoA <=> 3-Methylcrotonyl-CoA + Acetyl-CoA (R08095, EC 2.3.1.16). Catalysed by acetyl-CoA acyltransferase: fadA.
2-Aminoethylphosphonate <=> Phosphonoacetaldehyde. 2-Aminoethylphosphonate + Pyruvate <=> Phosphonoacetaldehyde + L-Alanine (R04152, EC 2.6.1.37). Catalysed by 2-aminoethylphosphonate-pyruvate transaminase: AOLE_11990.
O-Phospho-L-serine <=> 3-Phosphonooxypyruvate. O-Phospho-L-serine + 2-Oxoglutarate <=> 3-Phosphonooxypyruvate + L-Glutamate (R04173, EC 2.6.1.52). Catalysed by phosphoserine aminotransferase: AOLE_04240.
2,3,4,5-Tetrahydrodipicolinate <=> (2S,4S)-4-Hydroxy-2,3,4,5-tetrahydrodipicolinate. 2,3,4,5-Tetrahydrodipicolinate + NAD+ + H2O <=> (2S,4S)-4-Hydroxy-2,3,4,5-tetrahydrodipicolinate + NADH + H+ (R04198, EC 1.17.1.8). Catalysed by 4-hydroxy-tetrahydrodipicolinate reductase: AOLE_00165.
2,3,4,5-Tetrahydrodipicolinate <=> (2S,4S)-4-Hydroxy-2,3,4,5-tetrahydrodipicolinate. 2,3,4,5-Tetrahydrodipicolinate + NADP+ + H2O <=> (2S,4S)-4-Hydroxy-2,3,4,5-tetrahydrodipicolinate + NADPH + H+ (R04199, EC 1.17.1.8). Catalysed by 4-hydroxy-tetrahydrodipicolinate reductase: AOLE_00165.
3-Chloro-cis,cis-muconate <=> Protoanemonin. 3-Chloro-cis,cis-muconate <=> Protoanemonin + Hydrochloric acid + CO2 (R05390, EC 5.5.1.1). Catalysed by muconate cycloisomerase: AOLE_08625.
Protoanemonin <=> cis-Acetylacrylate. Protoanemonin + H2O <=> cis-Acetylacrylate (R05510, EC 3.1.1.45). Catalysed by carboxymethylenebutenolidase: AOLE_10010.
2,3,4,5-Tetrahydrodipicolinate <=> N-Succinyl-2-L-amino-6-oxoheptanedioate. Succinyl-CoA + 2,3,4,5-Tetrahydrodipicolinate + H2O <=> CoA + N-Succinyl-2-L-amino-6-oxoheptanedioate (R04365, EC 2.3.1.117). Catalysed by 2,3,4,5-tetrahydropyridine-2,6-dicarboxylate N-succinyltransferase: dapD (AOLE_04475).
N-Succinyl-LL-2,6-diaminoheptanedioate <=> N-Succinyl-2-L-amino-6-oxoheptanedioate. N-Succinyl-LL-2,6-diaminoheptanedioate + 2-Oxoglutarate <=> N-Succinyl-2-L-amino-6-oxoheptanedioate + L-Glutamate (R04475, EC 2.6.1.17). Catalysed by acetylornithine/N-succinyldiaminopimelate aminotransferase: AOLE_08125; N-succinyldiaminopimelate aminotransferase: AOLE_11320.
cis-4-Carboxymethylenebut-2-en-4-olide <=> 2-Maleylacetate. cis-4-Carboxymethylenebut-2-en-4-olide + H2O <=> 2-Maleylacetate (R03893, EC 3.1.1.45). Catalysed by carboxymethylenebutenolidase: AOLE_10010.
4-Methylmuconolactone <=> 3-Methyl-cis,cis-hexadienedioate (R05300, EC 5.5.1.1). Catalysed by muconate cycloisomerase: AOLE_08625.
trans-3-Chloro-2-propene-1-ol <=> trans-3-Chloroallyl aldehyde. trans-3-Chloro-2-propene-1-ol + NAD+ <=> trans-3-Chloroallyl aldehyde + NADH + H+ (R05233, EC 1.1.1.1). Catalysed by alcohol dehydrogenase: AOLE_03630, AOLE_06970; S-(hydroxymethyl)glutathione dehydrogenase / alcohol dehydrogenase: AOLE_09790; alcohol dehydrogenase: AOLE_06670.
cis-3-Chloro-2-propene-1-ol <=> cis-3-Chloroallyl aldehyde. cis-3-Chloro-2-propene-1-ol + NAD+ <=> cis-3-Chloroallyl aldehyde + NADH + H+ (R05234, EC 1.1.1.1). Catalysed by alcohol dehydrogenase: AOLE_03630, AOLE_06970; S-(hydroxymethyl)glutathione dehydrogenase / alcohol dehydrogenase: AOLE_09790; alcohol dehydrogenase: AOLE_06670.
2,4-Dichlorophenol <=> 3,5-Dichlorocatechol. 2,4-Dichlorophenol + Oxygen + NADPH + H+ <=> 3,5-Dichlorocatechol + NADP+ + H2O (R03997, EC 1.14.13.20). Catalysed by 2,4-dichlorophenol 6-monooxygenase: AOLE_13995.
Phenylacetaldehyde <=> Phenylacetic acid. Phenylacetaldehyde + NAD+ + H2O <=> Phenylacetic acid + NADH + H+ (R02536, EC 1.2.1.39). Catalysed by phenylacetaldehyde dehydrogenase: AOLE_08585.
Benzoylacetyl-CoA <=> Benzoyl-CoA. Benzoylacetyl-CoA + CoA <=> Benzoyl-CoA + Acetyl-CoA (R05506, EC 2.3.1.16). Catalysed by acetyl-CoA acyltransferase: fadA.
Phenylpropanoate <=> cis-3-(Carboxy-ethyl)-3,5-cyclo-hexadiene-1,2-diol. Phenylpropanoate + Oxygen + NADH + H+ <=> cis-3-(Carboxy-ethyl)-3,5-cyclo-hexadiene-1,2-diol + NAD+ (R06782, EC 1.14.12.19). Catalysed by 3-phenylpropionate/trans-cinnamate dioxygenase ferredoxin reductase component: AOLE_14590; 3-phenylpropionate/trans-cinnamate dioxygenase ferredoxin component: AOLE_06115.
4-Chlorophenol <=> 4-Chlorocatechol. 4-Chlorophenol + Oxygen + NADPH + H+ <=> 4-Chlorocatechol + NADP+ + H2O (R05441, EC 1.14.13.20). Catalysed by 2,4-dichlorophenol 6-monooxygenase: AOLE_13995.
4-Chlorocatechol <=> 3-Chloro-cis,cis-muconate. 4-Chlorocatechol + Oxygen <=> 3-Chloro-cis,cis-muconate (R04258, EC 1.13.11.1). Catalysed by catechol 1,2-dioxygenase: AOLE_08615.
cis-2-Chloro-4-carboxymethylenebut-2-en-1,4-olide <=> 2-Chloromaleylacetate. cis-2-Chloro-4-carboxymethylenebut-2-en-1,4-olide + H2O <=> 2-Chloromaleylacetate (R05511, EC 3.1.1.45). Catalysed by carboxymethylenebutenolidase: AOLE_10010.
trans-4-Carboxymethylenebut-2-en-4-olide <=> 2-Maleylacetate. trans-4-Carboxymethylenebut-2-en-4-olide + H2O <=> 2-Maleylacetate (R06838, EC 3.1.1.45). Catalysed by carboxymethylenebutenolidase: AOLE_10010.
Urea-1-carboxylate <=> CO2. Urea-1-carboxylate + H2O <=> 2 CO2 + 2 Ammonia (R00005, EC 3.5.1.54). Catalysed by allophanate hydrolase: AOLE_12375.
Ferulate <=> Feruloyl-CoA. Ferulate + CoA + ATP <=> Feruloyl-CoA + Products of ATP breakdown (R05744, EC 6.2.1.34). Catalysed by trans-feruloyl-CoA synthase: AOLE_13755.
1-Hydroxy-2-naphthoate <=> Naphthalene-1,2-diol. 1-Hydroxy-2-naphthoate + NADH + H+ + Oxygen <=> Naphthalene-1,2-diol + CO2 + NAD+ + H2O (R05632, EC 1.14.13.1). Catalysed by salicylate hydroxylase: AOLE_06150.
2,5-Dichloro-carboxymethylenebut-2-en-4-olide <=> 2,5-Dichloro-4-oxohex-2-enedioate. 2,5-Dichloro-carboxymethylenebut-2-en-4-olide + H2O <=> 2,5-Dichloro-4-oxohex-2-enedioate (R06835, EC 3.1.1.45). Catalysed by carboxymethylenebutenolidase: AOLE_10010.
3-Methylsalicylate <=> 2,3-Dihydroxytoluene. 3-Methylsalicylate + Oxygen + NADH + H+ <=> 2,3-Dihydroxytoluene + NAD+ + CO2 + H2O (R06915, EC 1.14.13.1). Catalysed by salicylate hydroxylase: AOLE_06150.
1-Hydroxymethylnaphthalene <=> 1-Naphthaldehyde. 1-Hydroxymethylnaphthalene + NAD+ <=> 1-Naphthaldehyde + NADH + H+ (R06917, EC 1.1.1.1). Catalysed by alcohol dehydrogenase: AOLE_03630, AOLE_06970; S-(hydroxymethyl)glutathione dehydrogenase / alcohol dehydrogenase: AOLE_09790; alcohol dehydrogenase: AOLE_06670.
(2-Naphthyl)methanol <=> 2-Naphthaldehyde. (2-Naphthyl)methanol + NAD+ <=> 2-Naphthaldehyde + NADH + H+ (R06927, EC 1.1.1.1). Catalysed by alcohol dehydrogenase: AOLE_03630, AOLE_06970; S-(hydroxymethyl)glutathione dehydrogenase / alcohol dehydrogenase: AOLE_09790; alcohol dehydrogenase: AOLE_06670.
4-Hydroxymethylsalicylate <=> 4-Hydroxymethylcatechol. 4-Hydroxymethylsalicylate + Oxygen + NADH + H+ <=> 4-Hydroxymethylcatechol + NAD+ + H2O + CO2 (R06936, EC 1.14.13.1). Catalysed by salicylate hydroxylase: AOLE_06150.
4-Methylsalicylate <=> 4-Methylcatechol. 4-Methylsalicylate + Oxygen + NADH + H+ <=> 4-Methylcatechol + NAD+ + H2O + CO2 (R06939, EC 1.14.13.1). Catalysed by salicylate hydroxylase: AOLE_06150.
2-Phenylacetamide <=> Phenylacetic acid. 2-Phenylacetamide + H2O <=> Phenylacetic acid + Ammonia (R02540, EC 3.5.1.4). Catalysed by amidase: AOLE_08520.
Thiobenzamide <=> Thiobenzamide S-oxide. Thiobenzamide + Oxygen + NADPH + H+ <=> Thiobenzamide S-oxide + NADP+ + H2O (R07836, EC 1.14.13.-). Catalysed by monooxygenase: AOLE_02225, AOLE_09490.
Thiobenzamide S-oxide <=> Thiobenzamide S,S-dioxide. Thiobenzamide S-oxide + NADPH + H+ + Oxygen <=> Thiobenzamide S,S-dioxide + NADP+ + H2O (R07837, EC 1.14.13.-). Catalysed by monooxygenase: AOLE_02225, AOLE_09490.
Benzamide <=> Benzoate. Benzamide + H2O <=> Benzoate + Ammonia (R05590, EC 3.5.1.4). Catalysed by amidase: AOLE_08520.
Trinitrotoluene <=> 4-Hydroxylamino-2,6-dinitrotoluene. Trinitrotoluene + 2 NADPH + 2 H+ <=> 4-Hydroxylamino-2,6-dinitrotoluene + 2 NADP+ + H2O (R08014, EC 1.-.-.-). Catalysed by nitroreductase / dihydropteridine reductase: AOLE_06610; N-ethylmaleimide reductase: AOLE_04040, AOLE_07640.
Trinitrotoluene <=> 4-Hydroxylamino-2,6-dinitrotoluene. Trinitrotoluene + 2 NADH + 2 H+ <=> 4-Hydroxylamino-2,6-dinitrotoluene + 2 NAD+ + H2O (R08017, EC 1.-.-.-). Catalysed by nitroreductase / dihydropteridine reductase: AOLE_06610; N-ethylmaleimide reductase: AOLE_04040, AOLE_07640.
Trinitrotoluene <=> 2-Hydroxylamino-4,6-dinitrotoluene. Trinitrotoluene + 2 NADH + 2 H+ <=> 2-Hydroxylamino-4,6-dinitrotoluene + 2 NAD+ + H2O (R08042, EC 1.-.-.-). Catalysed by nitroreductase / dihydropteridine reductase: AOLE_06610; N-ethylmaleimide reductase: AOLE_04040, AOLE_07640.
Nerol <=> cis-Citral. Nerol + NADP+ <=> cis-Citral + NADPH + H+ (R08083, EC 1.1.1.183). Catalysed by alcohol/geraniol dehydrogenase (NADP+): AOLE_00200.
Links (R)-(+)-Citronellal and Citronellate. (R)-(+)-Citronellal + NAD+ + H2O <=> Citronellate + NADH + H+ (R08087, EC 1.2.1.-). Catalysed by citronellol/citronellal dehydrogenase: AOLE_02430.
Citronellate <=> Citronellyl-CoA. Citronellate + CoA + ATP <=> Citronellyl-CoA + AMP + Diphosphate (R08088, EC 6.2.1.-). Catalysed by citronellyl-CoA synthetase: AOLE_17435.
Citronellyl-CoA <=> Geranoyl-CoA. Citronellyl-CoA + Acceptor <=> Geranoyl-CoA + Reduced acceptor (R08089, EC 1.3.99.-). Catalysed by citronellyl-CoA dehydrogenase: AOLE_02440.
Links (S)-(-)-Citronellal and Citronellate. (S)-(-)-Citronellal + NAD+ + H2O <=> Citronellate + NADH + H+ (R08096, EC 1.2.1.-). Catalysed by citronellol/citronellal dehydrogenase: AOLE_02430.
2-Fluorobenzoate <=> 2-Fluorocyclohexadiene-cis,cis-1,2-diol-1-carboxylate. 2-Fluorobenzoate + NADH + H+ + Oxygen <=> 2-Fluorocyclohexadiene-cis,cis-1,2-diol-1-carboxylate + NAD+ (R08100, EC 1.14.12.10). Catalysed by benzoate/toluate 1,2-dioxygenase subunit alpha: AOLE_13335; benzoate/toluate 1,2-dioxygenase subunit beta: AOLE_13340; benzoate/toluate 1,2-dioxygenase reductase component: AOLE_13345.
2-Fluorobenzoate <=> 6-Fluorocyclohexadiene-cis,cis-1,2-diol-1-carboxylate. 2-Fluorobenzoate + NADH + H+ + Oxygen <=> 6-Fluorocyclohexadiene-cis,cis-1,2-diol-1-carboxylate + NAD+ (R08101, EC 1.14.12.10). Catalysed by benzoate/toluate 1,2-dioxygenase subunit alpha: AOLE_13335; benzoate/toluate 1,2-dioxygenase subunit beta: AOLE_13340; benzoate/toluate 1,2-dioxygenase reductase component: AOLE_13345.
3-Fluorocatechol <=> 2-Fluoro-cis,cis-muconate. 3-Fluorocatechol + Oxygen <=> 2-Fluoro-cis,cis-muconate (R08114, EC 1.13.11.1). Catalysed by catechol 1,2-dioxygenase: AOLE_08615.
5-Fluoromuconolactone <=> 2-Maleylacetate. 5-Fluoromuconolactone + H2O <=> 2-Maleylacetate + Hydrofluoric acid (R08120, EC 3.1.1.45). Catalysed by carboxymethylenebutenolidase: AOLE_10010.
4-Fluorocatechol <=> 3-Fluoro-cis,cis-muconate. 4-Fluorocatechol + Oxygen <=> 3-Fluoro-cis,cis-muconate (R08115, EC 1.13.11.1). Catalysed by catechol 1,2-dioxygenase: AOLE_08615.
3-Fluoro-cis,cis-muconate <=> 4-Fluoromuconolactone (R08116, EC 5.5.1.1). Catalysed by muconate cycloisomerase: AOLE_08625.
4-Fluoromuconolactone <=> 2-Maleylacetate. 4-Fluoromuconolactone + H2O <=> 2-Maleylacetate + Hydrofluoric acid (R08121, EC 3.1.1.45). Catalysed by carboxymethylenebutenolidase: AOLE_10010.
3-Fluorobenzoate <=> 3-Fluorocyclohexadiene-cis,cis-1,2-diol-1-carboxylate. 3-Fluorobenzoate + NADH + Oxygen + H+ <=> 3-Fluorocyclohexadiene-cis,cis-1,2-diol-1-carboxylate + NAD+ (R08108, EC 1.14.12.10). Catalysed by benzoate/toluate 1,2-dioxygenase subunit alpha: AOLE_13335; benzoate/toluate 1,2-dioxygenase subunit beta: AOLE_13340; benzoate/toluate 1,2-dioxygenase reductase component: AOLE_13345.
3-Fluorocyclohexadiene-cis,cis-1,2-diol-1-carboxylate <=> 3-Fluorocatechol. 3-Fluorocyclohexadiene-cis,cis-1,2-diol-1-carboxylate + NAD+ <=> 3-Fluorocatechol + NADH + CO2 + H+ (R08111, EC 1.3.1.25). Catalysed by dihydroxycyclohexadiene carboxylate dehydrogenase: benD.
3-Fluorobenzoate <=> 5-Fluorocyclohexadiene-cis,cis-1,2-diol-1-carboxylate. 3-Fluorobenzoate + NADH + H+ + Oxygen <=> 5-Fluorocyclohexadiene-cis,cis-1,2-diol-1-carboxylate + NAD+ (R08109, EC 1.14.12.10). Catalysed by benzoate/toluate 1,2-dioxygenase subunit alpha: AOLE_13335; benzoate/toluate 1,2-dioxygenase subunit beta: AOLE_13340; benzoate/toluate 1,2-dioxygenase reductase component: AOLE_13345.
5-Fluorocyclohexadiene-cis,cis-1,2-diol-1-carboxylate <=> 4-Fluorocatechol. 5-Fluorocyclohexadiene-cis,cis-1,2-diol-1-carboxylate + NAD+ <=> 4-Fluorocatechol + NADH + CO2 + H+ (R08112, EC 1.3.1.25). Catalysed by dihydroxycyclohexadiene carboxylate dehydrogenase: benD.
4-Fluorobenzoate <=> 4-Fluorocyclohexadiene-cis,cis-1,2-diol-1-carboxylate. 4-Fluorobenzoate + NADH + H+ + Oxygen <=> 4-Fluorocyclohexadiene-cis,cis-1,2-diol-1-carboxylate + NAD+ (R08110, EC 1.14.12.10). Catalysed by benzoate/toluate 1,2-dioxygenase subunit alpha: AOLE_13335; benzoate/toluate 1,2-dioxygenase subunit beta: AOLE_13340; benzoate/toluate 1,2-dioxygenase reductase component: AOLE_13345.
4-Fluorocyclohexadiene-cis,cis-1,2-diol-1-carboxylate <=> 4-Fluorocatechol. 4-Fluorocyclohexadiene-cis,cis-1,2-diol-1-carboxylate + NAD+ <=> 4-Fluorocatechol + NADH + CO2 + H+ (R08113, EC 1.3.1.25). Catalysed by dihydroxycyclohexadiene carboxylate dehydrogenase: benD.
Tetrachlorocatechol <=> Tetrachloro-cis,cis-muconate. Tetrachlorocatechol + Oxygen <=> Tetrachloro-cis,cis-muconate (R09134, EC 1.13.11.1). Catalysed by catechol 1,2-dioxygenase: AOLE_08615.
2,3,5-Trichlorodienelactone <=> 2,3,5-Trichloromaleylacetate. 2,3,5-Trichlorodienelactone + H2O <=> 2,3,5-Trichloromaleylacetate (R09136, EC 3.1.1.45). Catalysed by carboxymethylenebutenolidase: AOLE_10010.
3-Chloro-2-methyldienelactone <=> 3-Chloro-2-methylmaleylacetate. 3-Chloro-2-methyldienelactone + H2O <=> 3-Chloro-2-methylmaleylacetate (R09220, EC 3.1.1.45). Catalysed by carboxymethylenebutenolidase: AOLE_10010.
2-Chloro-5-methyl-cis-dienelactone <=> 2-Chloro-5-methylmaleylacetate. 2-Chloro-5-methyl-cis-dienelactone + H2O <=> 2-Chloro-5-methylmaleylacetate (R09222, EC 3.1.1.45). Catalysed by carboxymethylenebutenolidase: AOLE_10010.
(R)-Lactate <=> Methylglyoxal. (R)-Lactate <=> Methylglyoxal + H2O (R09796, EC 4.2.1.130). Catalysed by D-lactate dehydratase / protein deglycase: AOLE_03385.
Links beta-Citronellol and (R)-(+)-Citronellal. beta-Citronellol + NAD+ <=> (R)-(+)-Citronellal + NADH + H+ (R10125, EC 1.1.1.-). Catalysed by citronellol/citronellal dehydrogenase: AOLE_02430.
Links (-)-Citronellol and (S)-(-)-Citronellal. (-)-Citronellol + NAD+ <=> (S)-(-)-Citronellal + NADH + H+ (R10126, EC 1.1.1.-). Catalysed by citronellol/citronellal dehydrogenase: AOLE_02430.
Methanesulfonic acid <=> Sulfite. Methanesulfonic acid + Reduced FMN + Oxygen <=> FMN + Sulfite + H2O + Formaldehyde (R10206, EC 1.14.14.34, 1.14.14.5). Catalysed by FMN reductase: AOLE_00860; alkanesulfonate monooxygenase: AOLE_08645, AOLE_09605, AOLE_09640, AOLE_09685, AOLE_09740, AOLE_19265.
3,24-Dioxocholest-4-en-26-oyl-CoA <=> 3-Oxochol-4-en-24-oyl-CoA. 3,24-Dioxocholest-4-en-26-oyl-CoA + CoA <=> 3-Oxochol-4-en-24-oyl-CoA + Propanoyl-CoA (R13467, EC 2.3.1.16). Catalysed by acetyl-CoA acyltransferase: fadA.
3,22-Dioxochol-4-en-24-oyl-CoA <=> 3-Oxopregnene-20-carboxyl-CoA. 3,22-Dioxochol-4-en-24-oyl-CoA + CoA <=> 3-Oxopregnene-20-carboxyl-CoA + Acetyl-CoA (R13471, EC 2.3.1.16). Catalysed by acetyl-CoA acyltransferase: fadA.
3-[(3aS,4S,5R,7aS)-5-Hydroxy-7a-methyl-1-oxooctahydro-1H-inden-4-yl]-3-oxopropanoyl-CoA <=> (3aS,4S,5R,7aS)-5-Hydroxy-7a-methyl-1-oxooctahydro-1H-indene-4-carboxyl-CoA + Acetyl-CoA. 3-[(3aS,4S,5R,7aS)-5-Hydroxy-7a-methyl-1-oxooctahydro-1H-inden-4-yl]-3-oxopropanoyl-CoA + CoA <=> (3aS,4S,5R,7aS)-5-Hydroxy-7a-methyl-1-oxooctahydro-1H-indene-4-carboxyl-CoA + Acetyl-CoA (R13479, EC 2.3.1.16). Catalysed by acetyl-CoA acyltransferase: fadA.
9-Carboxy-6-methyl-3,7-dioxononanoyl-CoA <=> 7-Carboxy-4-methyl-5-oxoheptanoyl-CoA. 9-Carboxy-6-methyl-3,7-dioxononanoyl-CoA + CoA <=> 7-Carboxy-4-methyl-5-oxoheptanoyl-CoA + Acetyl-CoA (R13483, EC 2.3.1.16). Catalysed by acetyl-CoA acyltransferase: fadA.
Guanidine <=> Carboxyguanidine. ATP + Guanidine + HCO3- <=> ADP + Orthophosphate + Carboxyguanidine (R13626, EC 6.3.4.26). Catalysed by urea/guanidine carboxylase: AOLE_12400.

Other genes on the map
AOLE_10610: ferredoxin, 2Fe-2S type, ISC system [K04755]
AOLE_00855: putative sulfonate monooxygenase (MsuD) [K17228; EC 1.14.14.35]
AOLE_13745: p-hydroxycinnamoyl CoA hydratase/lyase [K18383; EC 4.1.2.61]

Modules complete in this genome
Pentose phosphate pathway, non-oxidative phase, fructose-6P => ribose-5P (M00007)
Benzene degradation, benzene => catechol (M00548)
Benzoate degradation, benzoate => catechol / methylbenzoate => methylcatechol (M00551)
Anthranilate degradation, anthranilate => catechol (M00637)
Catechol ortho-cleavage, catechol => 3-oxoadipate (M00568)
Phosphate acetyltransferase-acetate kinase pathway, acetyl-CoA => acetate (M00579)
CAM (Crassulacean acid metabolism), dark (M00168)
Methylcitrate cycle (M00982)
